One subsystem of AGORA2 Enterococcus faecalis B2255, a genome-scale metabolic model of Enterococcus faecalis B2255, version 2.01: 11 reactions and 1 gene.

- ATP + Cobinamide + H+ <=> Adenosyl cobinamide + triphosphate(5-) in the cytosol. Cobinamide adenyltransferase (EC 2.5.1.17), no gene assigned.
- Adenosyl cobinamide + ATP => Adenosyl cobinamide phosphate + ADP + H+ in the cytosol. Adenosyl cobinamide kinase (EC 2.7.1.156), no gene assigned.
- Adenosyl cobinamide phosphate + GTP + H+ => Adenosine-GDP-cobinamide + Diphosphate in the cytosol. Adenosyl cobinamide phosphate guanyltransferase (EC 2.7.1.156), no gene assigned.
- Adenosine-GDP-cobinamide + N1-(alpha-D-ribosyl)-5,6-dimethylbenzimidazole => Adenosylcobalamin + GMP + H+ in the cytosol. Adenosylcobalamin 5-phosphate synthase (EC 3.1.3.73), no gene assigned.
- 2 S-Adenosyl-L-methionine + Coproporphyrinogen III => 2 CO2 + 2 5-Deoxyadenosine + 2 L-methionine + Protoporphyrinogen IX in the cytosol. Oxygen Independent coproporphyrinogen-III oxidase (EC 1.3.99.22), no gene assigned.
- 3 Fumarate + Protoporphyrinogen IX => Protoporphyrin + 3 Succinate in the cytosol. protoporphyrinogen oxidase (anaerobic) (EC 1.3.3.4), no gene assigned.
- ATP + Cob(I)yrinate a,c diamide + H+ => Adenosyl cobyrinate diamide + triphosphate(5-) in the cytosol. cob(I)yrinic acid a,c-diamide adenosyltransferase (EC 2.5.1.17), encoded by 1157355.3.1568_31.peg.
- N1-(5-Phospho-alpha-D-ribosyl)-5,6-dimethylbenzimidazole + H2O => phosphate + N1-(alpha-D-ribosyl)-5,6-dimethylbenzimidazole in the cytosol. alpha-ribazole 5-phosphate phosphatase (EC 3.1.3.-), no gene assigned.
- 2 S-Adenosyl-L-methionine + Uroporphyrinogen III => 2 S-Adenosyl-L-homocysteine + dihydrosirohydrochlorin + H+ in the cytosol. uroporphyrinogen methyltransferase (EC 2.1.1.107), no gene assigned.
- dihydrosirohydrochlorin + NAD+ => H+ + NADH + sirohydrochlorin in the cytosol. sirohydrochlorin dehydrogenase (NAD) (EC 1.3.1.76, 2.1.1.107), no gene assigned.
- Fe2+ + sirohydrochlorin => 3 H+ + Siroheme in the cytosol. sirohydrochlorin ferrochelatase (EC 2.1.1.107, 1.3.1.76, 4.99.1.4), no gene assigned.

Subsystem: Vitamin B12 metabolism